Gut microbiome atlas model msp_0713: Fructose and mannose metabolism
Organism: [Clostridium] citroniae (metagenomic species pangenome msp_0713)
14 reactions.
The model file names no subsystems; reactions are grouped by the subsystem or pathway that their identifiers have in BiGG, VMH, KEGG or MetaCyc, so a group may be only a fragment of its pathway.

1. D-Glucitol:NAD+ 2-oxidoreductase (rxn00634), EC 1.1.1.14, 1.1.1.15
   NAD + Sorbitol <=> NADH + H+ + D-Fructose  (cytosol)

2. Protein-N(pai)-phosphohistidine:sugar N(pai)-phosphotransferase (rxn06348), EC 2.7.1.69
   H+ + D-Fructose + Protein N-pros-phosphohistidine => D-fructose-1-phosphate + Protein histidine  (cytosol)

3. ATP:D-fructose-1-phosphate 6-phosphotransferase (rxn01492), EC 2.7.1.56
   ATP + D-fructose-1-phosphate => ADP + D-fructose-1,6-bisphosphate  (cytosol)

4. D-Fructose 1-phosphate D-glyceraldehyde-3-phosphate-lyase (rxn01870), EC 4.1.2.13
   D-fructose-1-phosphate => Glycerone-phosphate + D-Glyceraldehyde  (cytosol)

5. L-Fuculose-1-phosphate lactaldehyde-lyase (rxn01620), EC 4.1.2.17
   L-Fuculose1-phosphate <=> Glycerone-phosphate + L-Lactaldehyde  (cytosol)

6. rxn01619, EC 4.1.2.-
   2-Dehydro-3-deoxy-L-rhamnonate <=> Pyruvate + L-Lactaldehyde  (cytosol)

7. ATP:D-glyceraldehyde 3-phosphotransferase (rxn00780), EC 2.7.1.28
   ATP + D-Glyceraldehyde => ADP + Glyceraldehyde3-phosphate  (cytosol)

8. GTP:alpha-D-mannose-1-phosphate guanylyltransferase (rxn00641), EC 2.7.7.13
   GTP + D-Mannose1-phosphate <=> PPi + GDP-mannose  (cytosol)

9. ATP:L-rhamnulose 1-phosphotransferase (rxn02161), EC 2.7.1.5
   ATP + L-Rhamnulose <=> ADP + L-Rhamnulose 1-phosphate  (cytosol)

10. L-Fucose ketol-isomerase (rxn02263), EC 5.3.1.25
   L-Fucose <=> L-Fuculose  (cytosol)

11. ATP:D-allose 6-phosphotransferase (rxn02552), EC 2.7.1.55
   ATP + D-Allose => ADP + D-Allose 6-phosphate  (cytosol)

12. L-Fuconate hydro-lyase (rxn02617), EC 4.2.1.68
   L-Fuconate => H2O + 2-Dehydro-3-deoxy-L-fuconate  (cytosol)

13. Protein-N(pai)-phosphohistidine:sugar N(pai)-phosphotransferase (rxn06201), EC 2.7.1.69
   H+ + D-Mannose + Protein N-pros-phosphohistidine => D-mannose-6-phosphate + Protein histidine  (cytosol)

14. Protein-N(pai)-phosphohistidine:sugar N(pai)-phosphotransferase (rxn06578), EC 2.7.1.69
   H+ + L-Sorbose + Protein N-pros-phosphohistidine => L-Sorbose 1P + Protein histidine  (cytosol)